GCA_040096145.1 (dienerlab/2026_strain_course): GDP-mannose biosynthesis
Organism: an organism or community that the file does not name
8 reactions and 7 genes.

1. D-glucose-6-phosphate aldose-ketose-isomerase (rxn00558_c0), EC 5.3.1.9
   D-glucose-6-phosphate <=> D-fructose-6-phosphate  (cytosol)
   Genes: JBBMFH010000030_1_41 or JBBMFH010000034_1_3

2. D-mannose-6-phosphate aldose-ketose-isomerase (rxn00559_c0), EC 5.3.1.8
   D-mannose-6-phosphate <=> D-fructose-6-phosphate  (cytosol)
   Genes: JBBMFH010000001_1_148 or JBBMFH010000001_1_164 or JBBMFH010000004_1_59

3. beta-D-Glucose 6-phosphate ketol-isomerase (rxn02380_c0), EC 5.3.1.9
   beta-D-Glucose 6-phosphate <=> D-fructose-6-phosphate  (cytosol)
   Genes: JBBMFH010000030_1_41 or JBBMFH010000034_1_3

4. D-Mannose 6-phosphate 1,6-phosphomutase (rxn01329_c0), EC 5.4.2.8
   D-mannose-6-phosphate <=> D-Mannose1-phosphate  (cytosol)
   Genes: JBBMFH010000001_1_147 or JBBMFH010000001_1_163

5. GTP:alpha-D-mannose-1-phosphate guanylyltransferase (rxn00641_c0), EC 2.7.7.13
   GTP + D-Mannose1-phosphate => PPi + GDP-mannose  (cytosol)
   Genes: JBBMFH010000001_1_148 or JBBMFH010000001_1_164

6. alpha-D-Glucose 6-phosphate ketol-isomerase (rxn01977_c0), EC 5.3.1.9
   D-glucose-6-phosphate <=> beta-D-Glucose 6-phosphate  (cytosol)
   Genes: JBBMFH010000030_1_41 or JBBMFH010000034_1_3

7. D-mannose-6-phosphate aldose-ketose-isomerase (rxn15270_c0), EC 5.3.1.8
   D-mannose-6-phosphate <=> 6-O-phosphonato-beta-D-fructofuranose  (cytosol)
   Genes: JBBMFH010000001_1_148 or JBBMFH010000001_1_164 or JBBMFH010000004_1_59

8. alpha-D-Glucose 6-phosphate ketol-isomerase (rxn15364_c0), EC 5.3.1.9
   6-O-phosphonato-alpha-D-glucopyranose <=> 6-O-phosphonato-beta-D-fructofuranose  (cytosol)
   Genes: JBBMFH010000030_1_41 or JBBMFH010000034_1_3

Genes: JBBMFH010000030_1_41, JBBMFH010000034_1_3, JBBMFH010000001_1_148, JBBMFH010000001_1_164, JBBMFH010000004_1_59, JBBMFH010000001_1_147, JBBMFH010000001_1_163